De Novo Triacylglycerol Biosynthesis TG(20:0/16:0/10:0) (SMP0108274, PW109316)

Organism: Bos taurus
Category: Metabolite Pathway / Metabolic
Propagated by homology from SMP0026177

Description
A triglyceride (TG, triacylglycerol, TAG, or triacylglyceride) is an ester derived from glycerol and three fatty acids. Triglycerides are the main constituents of body fat in humans and other animals, as well as vegetable fat. They are also present in the blood to enable the bidirectional transference of adipose fat and blood glucose from the liver, and are a major component of human skin oils (Wikipedia). De novo biosynthesis of triglycerides is also known as the phosphatidic acid pathway, and it is mainly associated with the liver and adipose tissue. All membrane-localized enzymes are coloured dark green in the image. First, dihydroxyacetone phosphate (or glycerone phosphate) from glycolysis is used by the cytosolic enzyme glycerol-3-phosphate dehydrogenase [NAD(+)] to synthesize sn-glycerol 3-phosphate. Second, the mitochondrial outer membrane enzyme glycerol-3-phosphate acyltransferase esterifies an acyl-group to the sn-1 position of sn-glycerol 3-phosphate to form 1-acyl-sn-glycerol 3-phosphate (lysophosphatidic acid or LPA). The next three steps are localized to the endoplasmic reticulum membrane. The enzyme 1-acyl-sn-glycerol-3-phosphate acyltransferase converts LPA into phosphatidic acid (1,2-diacyl-sn-glycerol 3-phosphate) by esterifying an acyl-group to the sn-2 position of the glycerol backbone. Next, magnesium-dependent phosphatidate phosphatase catalyzes the conversion of phosphatidic acid into diacylglycerol. Last, the enzyme diacylglycerol O-acyltransferase synthesizes triacylglycerol from diacylglycerol and a fatty acyl-CoA.

Reactions and transport
1. NADH + Dihydroxyacetone phosphate + Hydrogen Ion => NAD + Glycerol 3-phosphate; catalyst: Glycerol-3-phosphate dehydrogenase [NAD(+)], cytoplasmic (GPD1)
2. Eicosanoyl-CoA + Glycerol 3-phosphate => Coenzyme A + LPA(20:0/0:0); catalyst: Dihydroxyacetone phosphate acyltransferase (GNPAT)
3. Transport: LPA(20:0/0:0) [Mitochondrial Outer Membrane] => LPA(20:0/0:0) [Endoplasmic Reticulum Membrane]
4. LPA(20:0/0:0) + Palmityl-CoA => Coenzyme A + PA(20:0/16:0); catalyst: 1-acyl-sn-glycerol-3-phosphate acyltransferase alpha (AGPAT1)
5. Water + PA(20:0/16:0) => DG(20:0/16:0/0:0) + Phosphate; catalyst: Lipin 1 (LPIN1)
6. DG(20:0/16:0/0:0) + Decanoyl-CoA => Coenzyme A + TG(20:0/16:0/10:0); catalyst: Diacylglycerol O-acyltransferase 1 (DGAT1)

Linked pathways
Glycolysis via Dihydroxyacetone phosphate

Proteins
Glycerol-3-phosphate dehydrogenase [NAD(+)], cytoplasmic (GPD1, Q5EA88); Dihydroxyacetone phosphate acyltransferase (GNPAT, A4IF87); Lipin 1 (LPIN1, E1BPE8); Diacylglycerol O-acyltransferase 1 (DGAT1, Q8MK44); 1-acyl-sn-glycerol-3-phosphate acyltransferase alpha (AGPAT1, Q95JH2)

Metabolites
Coenzyme A; DG(20:0/16:0/0:0); Decanoyl-CoA; Dihydroxyacetone phosphate; Eicosanoyl-CoA; Glycerol 3-phosphate; Hydrogen Ion; LPA(20:0/0:0); NAD; NADH; PA(20:0/16:0); Palmityl-CoA; Phosphate; TG(20:0/16:0/10:0); Water

References
PMID 8944226, PMID 16305752, PMID 11860120, PMID 19393038, PMID 11827942, PMID 12077321